Path2Models BMID000000141041: Glucosinolate biosynthesis
Organism: Scheffersomyces stipitis (strain ATCC 58785 / CBS 6054 / NBRC 10063 / NRRL Y-11545)
3 reactions and 2 genes.
The model assigns no subsystems; reactions are grouped by the KEGG pathway of their KEGG reaction, so a group may be only a fragment of its pathway. Arrows are two-way because the pipeline did not curate directions.

reaction | equation | compartment | EC | gene rule | PMID
MNXR32586_i: L-Valine:2-oxoglutarate aminotransferase | 3-methyl-2-oxobutanoate + L-glutamate <=> L-valine zwitterion + 2-oxoglutarate | intracellular | 2.6.1.42, 2.6.1.6 | BAT22 or BAT21 | -
MNXR31743_i: L-Isoleucine:2-oxoglutarate aminotransferase | 2-oxoglutarate + L-isoleucine zwitterion <=> (S)-3-methyl-2-oxovalerate + L-glutamate | intracellular | 2.6.1.42, 2.6.1.67 | BAT22 or BAT21 | -
MNXR31792_i: L-Leucine:2-oxoglutarate aminotransferase | 4-methyl-2-oxopentanoate + L-glutamate <=> L-leucine zwitterion + 2-oxoglutarate | intracellular | 2.6.1.42, 2.6.1.6, 2.6.1.67 | BAT22 or BAT21 | -